EMBL GEMs Prevotella buccalis ATCC 35310: Pyruvate metabolism
Organism: Prevotella buccalis ATCC 35310
3 reactions and 4 genes.
The model file names no subsystems; reactions are grouped by the subsystem or pathway that their identifiers have in BiGG, VMH, KEGG or MetaCyc, so a group may be only a fragment of its pathway.

reaction | equation | compartment | EC | gene rule | PMID
Acetate kinase | Acetate + ATP <-> Acetyl phosphate + ADP | cytosol | 2.7.2.15 | WP_004351111.1 | -
Phosphotransacetylase | Acetyl-CoA + Phosphate <-> Acetyl phosphate + Coenzyme A | cytosol | 2.3.1.8 | WP_004347328.1 or WP_004351113.1 | -
Oxaloacetate decarboxylase | H+ + Oxaloacetate -> CO2 + Pyruvate | cytosol | 4.1.1.3 | WP_004349371.1 | -